A KEGG organism pathway
Organism: Burkholderia mayonis (Prokaryotes > Bacteria > Betaproteobacteria > Burkholderia) (part 5 of 9)
Projected from a reference pathway through KEGG orthologs, so not all of it need apply to this organism.

Reaction sequence 80 (genes listed for only part of it):
2) Pyruvate <=> Phosphoenolpyruvate. ATP + Pyruvate + H2O <=> AMP + Phosphoenolpyruvate + Orthophosphate (R00199, EC 2.7.9.2). Catalysed by pyruvate, water dikinase: WS70_06965.
3) Phosphoenolpyruvate <=> Oxaloacetate. Orthophosphate + Oxaloacetate <=> H2O + Phosphoenolpyruvate + CO2 (R00345, EC 4.1.1.31). Catalysed by phosphoenolpyruvate carboxylase: WS70_04990.
4) Oxaloacetate <=> (S)-Malate. Reaction R00342 (WS70_26035), as in step 10 of reaction sequence 4.
5) (S)-Malate <=> Fumarate. Reaction R01082 (WS70_19405, WS70_05310), as in step 9 of reaction sequence 4.
6) Fumarate <=> Succinate. Reaction R02164 (WS70_26015, sdhB, WS70_26025, WS70_26020), as in step 8 of reaction sequence 4.
7) Succinate <=> Succinyl-CoA. Reaction R00405 (WS70_03905, sucC), as in step 7 of reaction sequence 4.
8) Succinyl-CoA <=> 2-Oxoglutarate. Reaction R01197. No gene is listed for this step.
9) 2-Oxoglutarate <=> Isocitrate. Reaction R00267 (WS70_04515), as in step 3 of reaction sequence 4.
10) Isocitrate <=> cis-Aconitate. Reaction R01900 (acnA), as in step 2 of reaction sequence 4.
11) cis-Aconitate <=> Citrate. Reaction R01325 (acnA), as in step 2 of reaction sequence 4.
12) Citrate <=> (3S)-Citryl-CoA. Reaction R01322. No gene is listed for this step.
13) (3S)-Citryl-CoA <=> Oxaloacetate + Acetyl-CoA. Reaction R00354. No gene is listed for this step.

Reaction sequence 81 (genes listed for only part of it):
1) Malonyl-[acyl-carrier protein] <=> Malonyl-[acp] methyl ester. S-Adenosyl-L-methionine + Malonyl-[acyl-carrier protein] <=> S-Adenosyl-L-homocysteine + Malonyl-[acp] methyl ester (R09543, EC 2.1.1.197). Catalysed by malonyl-CoA O-methyltransferase: WS70_15190.
2) Malonyl-[acp] methyl ester <=> 3-Ketoglutaryl-[acp] methyl ester. Malonyl-[acp] methyl ester + Malonyl-[acyl-carrier protein] <=> 3-Ketoglutaryl-[acp] methyl ester + CO2 + Acyl-carrier protein (R10115, EC 2.3.1.179). Catalysed by 3-oxoacyl-[acyl-carrier-protein] synthase II: WS70_05490.
3) 3-Ketoglutaryl-[acp] methyl ester <=> 3-Hydroxyglutaryl-[acp] methyl ester. 3-Ketoglutaryl-[acp] methyl ester + NADPH + H+ <=> 3-Hydroxyglutaryl-[acp] methyl ester + NADP+ (R10116, EC 1.1.1.100). Catalysed by 3-oxoacyl-[acyl-carrier protein] reductase: fabG, WS70_11980, WS70_21720, WS70_23990.
4) 3-Hydroxyglutaryl-[acp] methyl ester <=> Enoylglutaryl-[acp] methyl ester. 3-Hydroxyglutaryl-[acp] methyl ester <=> Enoylglutaryl-[acp] methyl ester + H2O (R10117, EC 4.2.1.59). Catalysed by 3-hydroxyacyl-[acyl-carrier-protein] dehydratase: fabZ.
5) Enoylglutaryl-[acp] methyl ester <=> Glutaryl-[acp] methyl ester. Enoylglutaryl-[acp] methyl ester + NADPH + H+ <=> Glutaryl-[acp] methyl ester + NADP+ (R10118, EC 1.3.1.10). Catalysed by enoyl-[acyl-carrier protein] reductase I: WS70_06615, WS70_20935.
6) Glutaryl-[acp] methyl ester <=> 3-Ketopimeloyl-[acp] methyl ester. Glutaryl-[acp] methyl ester + Malonyl-[acyl-carrier protein] <=> 3-Ketopimeloyl-[acp] methyl ester + CO2 + Acyl-carrier protein (R10119, EC 2.3.1.179). Catalysed by 3-oxoacyl-[acyl-carrier-protein] synthase II: WS70_05490.
7) 3-Ketopimeloyl-[acp] methyl ester <=> 3-Hydroxypimeloyl-[acp] methyl ester. 3-Ketopimeloyl-[acp] methyl ester + NADPH + H+ <=> 3-Hydroxypimeloyl-[acp] methyl ester + NADP+ (R10120, EC 1.1.1.100). Catalysed by 3-oxoacyl-[acyl-carrier protein] reductase: fabG, WS70_11980, WS70_21720, WS70_23990.
8) 3-Hydroxypimeloyl-[acp] methyl ester <=> Enoylpimeloyl-[acp] methyl ester. 3-Hydroxypimeloyl-[acp] methyl ester <=> Enoylpimeloyl-[acp] methyl ester + H2O (R10121, EC 4.2.1.59). Catalysed by 3-hydroxyacyl-[acyl-carrier-protein] dehydratase: fabZ.
9) Enoylpimeloyl-[acp] methyl ester <=> Pimeloyl-[acyl-carrier protein] methyl ester. Enoylpimeloyl-[acp] methyl ester + NADPH + H+ <=> Pimeloyl-[acyl-carrier protein] methyl ester + NADP+ (R10122, EC 1.3.1.10). Catalysed by enoyl-[acyl-carrier protein] reductase I: WS70_06615, WS70_20935.
10) Pimeloyl-[acyl-carrier protein] methyl ester <=> Pimeloyl-[acyl-carrier protein]. Reaction R09725. No gene is listed for this step.

Reaction sequence 82 (genes listed for only part of it):
1) GTP <=> 2,5-Diamino-6-(5-phospho-D-ribosylamino)pyrimidin-4(3H)-one. GTP + 4 H2O <=> Formate + 2,5-Diamino-6-(5-phospho-D-ribosylamino)pyrimidin-4(3H)-one + 2 Orthophosphate (R00425, EC 3.5.4.25). Catalysed by GTP cyclohydrolase II: WS70_21830, WS70_23200; 3,4-dihydroxy 2-butanone 4-phosphate synthase / GTP cyclohydrolase II: WS70_13280.
2) 2,5-Diamino-6-(5-phospho-D-ribosylamino)pyrimidin-4(3H)-one <=> 5-Amino-6-(5'-phosphoribosylamino)uracil. 2,5-Diamino-6-(5-phospho-D-ribosylamino)pyrimidin-4(3H)-one + H2O <=> 5-Amino-6-(5'-phosphoribosylamino)uracil + Ammonia (R03459, EC 3.5.4.26). Catalysed by diaminohydroxyphosphoribosylaminopyrimidine deaminase / 5-amino-6-(5-phosphoribosylamino)uracil reductase: WS70_13180.
3) 5-Amino-6-(5'-phosphoribosylamino)uracil <=> 5-Amino-6-(5'-phospho-D-ribitylamino)uracil. 5-Amino-6-(5'-phospho-D-ribitylamino)uracil + NADP+ <=> 5-Amino-6-(5'-phosphoribosylamino)uracil + NADPH + H+ (R03458, EC 1.1.1.193). Catalysed by diaminohydroxyphosphoribosylaminopyrimidine deaminase / 5-amino-6-(5-phosphoribosylamino)uracil reductase: WS70_13180.
4) 5-Amino-6-(5'-phospho-D-ribitylamino)uracil <=> 5-Amino-6-(1-D-ribitylamino)uracil. Reaction R07280. No gene is listed for this step.
5) New starting compound: D-Ribulose 5-phosphate <=> L-3,4-Dihydroxybutan-2-one 4-phosphate. D-Ribulose 5-phosphate <=> L-3,4-Dihydroxybutan-2-one 4-phosphate + Formate (R07281, EC 4.1.99.12). Catalysed by 3,4-dihydroxy 2-butanone 4-phosphate synthase: WS70_14345; 3,4-dihydroxy 2-butanone 4-phosphate synthase / GTP cyclohydrolase II: WS70_13280.
6) 5-Amino-6-(1-D-ribitylamino)uracil + L-3,4-Dihydroxybutan-2-one 4-phosphate <=> 6,7-Dimethyl-8-(D-ribityl)lumazine. 5-Amino-6-(1-D-ribitylamino)uracil + L-3,4-Dihydroxybutan-2-one 4-phosphate <=> 6,7-Dimethyl-8-(D-ribityl)lumazine + 2 H2O + Orthophosphate (R04457, EC 2.5.1.78). Catalysed by 6,7-dimethyl-8-ribityllumazine synthase: WS70_13285, WS70_24285.
7) 6,7-Dimethyl-8-(D-ribityl)lumazine <=> Riboflavin. 2 6,7-Dimethyl-8-(D-ribityl)lumazine <=> Riboflavin + 5-Amino-6-(1-D-ribitylamino)uracil (R00066, EC 2.5.1.9). Catalysed by riboflavin synthase: WS70_13185.
8) Riboflavin <=> FMN. ATP + Riboflavin <=> ADP + FMN (R00549, EC 2.7.1.26). Catalysed by riboflavin kinase / FMN adenylyltransferase: WS70_04575.
9) FMN <=> FAD. ATP + FMN <=> Diphosphate + FAD (R00161, EC 2.7.7.2). Catalysed by riboflavin kinase / FMN adenylyltransferase: WS70_04575.

Reaction sequence 83 (genes listed for only part of it):
1) Phenylacetic acid <=> Phenylacetyl-CoA. ATP + Phenylacetic acid + CoA <=> AMP + Diphosphate + Phenylacetyl-CoA (R02539, EC 6.2.1.30). Catalysed by phenylacetate-CoA ligase: WS70_02475.
2) Phenylacetyl-CoA <=> 2-(1,2-Epoxy-1,2-dihydrophenyl)acetyl-CoA. Phenylacetyl-CoA + Oxygen + NADPH + H+ <=> 2-(1,2-Epoxy-1,2-dihydrophenyl)acetyl-CoA + H2O + NADP+ (R09838, EC 1.14.13.149). Catalysed by ring-1,2-phenylacetyl-CoA epoxidase subunit PaaA: WS70_01440; ring-1,2-phenylacetyl-CoA epoxidase subunit PaaB: WS70_01435; ring-1,2-phenylacetyl-CoA epoxidase subunit PaaC: WS70_01430; ring-1,2-phenylacetyl-CoA epoxidase subunit PaaD: WS70_01425; ring-1,2-phenylacetyl-CoA epoxidase subunit PaaE: WS70_01420.
3) 2-(1,2-Epoxy-1,2-dihydrophenyl)acetyl-CoA <=> 2-Oxepin-2(3H)-ylideneacetyl-CoA (R09837, EC 5.3.3.18). Catalysed by 2-(1,2-epoxy-1,2-dihydrophenyl)acetyl-CoA isomerase: WS70_02485.
4) 2-Oxepin-2(3H)-ylideneacetyl-CoA <=> 3-Oxo-5,6-dehydrosuberyl-CoA semialdehyde. Reaction R09836. No gene is listed for this step.
5) 3-Oxo-5,6-dehydrosuberyl-CoA semialdehyde <=> 3-Oxo-5,6-dehydrosuberyl-CoA. Reaction R09820. No gene is listed for this step.
6) 3-Oxo-5,6-dehydrosuberyl-CoA <=> 5-Carboxy-2-pentenoyl-CoA. 3-Oxo-5,6-dehydrosuberyl-CoA + CoA <=> 5-Carboxy-2-pentenoyl-CoA + Acetyl-CoA (R09839, EC 2.3.1.223). Catalysed by 2-(1,2-epoxy-1,2-dihydrophenyl)acetyl-CoA isomerase: WS70_02485.
7) 5-Carboxy-2-pentenoyl-CoA <=> (3S)-3-Hydroxyadipyl-CoA. 5-Carboxy-2-pentenoyl-CoA + H2O <=> (3S)-3-Hydroxyadipyl-CoA (R06942, EC 4.2.1.17). Catalysed by enoyl-CoA hydratase: WS70_02500; 3-hydroxyacyl-CoA dehydrogenase / enoyl-CoA hydratase / 3-hydroxybutyryl-CoA epimerase: WS70_00060.
8) (3S)-3-Hydroxyadipyl-CoA <=> 3-Oxoadipyl-CoA. (3S)-3-Hydroxyadipyl-CoA + NAD+ <=> 3-Oxoadipyl-CoA + NADH + H+ (R06941, EC 1.1.1.35). Catalysed by 3-hydroxyacyl-CoA dehydrogenase / enoyl-CoA hydratase / 3-hydroxybutyryl-CoA epimerase: WS70_00060.
9) 3-Oxoadipyl-CoA <=> Succinyl-CoA. Succinyl-CoA + Acetyl-CoA <=> CoA + 3-Oxoadipyl-CoA (R00829, EC 2.3.1.16). Catalysed by acetyl-CoA acyltransferase: WS70_07470, WS70_14490.

Reaction sequence 84:
1) L-Glutamine <=> Carbamoyl phosphate. 2 ATP + L-Glutamine + HCO3- + H2O <=> 2 ADP + Orthophosphate + L-Glutamate + Carbamoyl phosphate (R00575, EC 6.3.5.5). Catalysed by carbamoyl-phosphate synthase large subunit: carB (WS70_10965); carbamoyl-phosphate synthase small subunit: WS70_10975.
2) Carbamoyl phosphate <=> N-Carbamoyl-L-aspartate. Carbamoyl phosphate + L-Aspartate <=> Orthophosphate + N-Carbamoyl-L-aspartate (R01397, EC 2.1.3.2). Catalysed by aspartate carbamoyltransferase catalytic subunit: pyrB (WS70_13710), WS70_23440.
3) N-Carbamoyl-L-aspartate <=> (S)-Dihydroorotate. (S)-Dihydroorotate + H2O <=> N-Carbamoyl-L-aspartate (R01993, EC 3.5.2.3). Catalysed by dihydroorotase: WS70_03185, WS70_13705.
4) (S)-Dihydroorotate <=> Orotate. (S)-Dihydroorotate + Quinone <=> Orotate + Hydroquinone (R01868, EC 1.3.5.2). Catalysed by dihydroorotate dehydrogenase: WS70_09515.
5) Orotate + 5-Phospho-alpha-D-ribose 1-diphosphate <=> Orotidine 5'-phosphate. Orotidine 5'-phosphate + Diphosphate <=> Orotate + 5-Phospho-alpha-D-ribose 1-diphosphate (R01870, EC 2.4.2.10). Catalysed by orotate phosphoribosyltransferase: WS70_01375.
6) Orotidine 5'-phosphate <=> UMP. Orotidine 5'-phosphate <=> UMP + CO2 (R00965, EC 4.1.1.23). Catalysed by orotidine-5'-phosphate decarboxylase: pyrF (WS70_02960).

Reaction sequence 85 (genes listed for only part of it):
1) Chorismate <=> 2-Amino-2-deoxyisochorismate. 2-Amino-2-deoxyisochorismate + L-Glutamate <=> Chorismate + L-Glutamine (R08956, EC 2.6.1.86). Catalysed by 2-amino-4-deoxychorismate synthase: WS70_27185.
2) 2-Amino-2-deoxyisochorismate <=> (5S,6S)-6-Amino-5-hydroxycyclohexa-1,3-diene-1-carboxylate. 2-Amino-2-deoxyisochorismate + H2O <=> (5S,6S)-6-Amino-5-hydroxycyclohexa-1,3-diene-1-carboxylate + Pyruvate (R11463, EC 3.3.2.15). Catalysed by trans-2,3-dihydro-3-hydroxyanthranilic acid synthase: WS70_27180.
3) (5S,6S)-6-Amino-5-hydroxycyclohexa-1,3-diene-1-carboxylate <=> (1R,6S)-6-Amino-5-oxocyclohex-2-ene-1-carboxylate (R09707, EC 5.3.3.17). Catalysed by trans-2,3-dihydro-3-hydroxyanthranilate isomerase: WS70_27190.
4) (1R,6S)-6-Amino-5-oxocyclohex-2-ene-1-carboxylate <=> (1R,5aS,6R)-4a-Hydroxy-1,4,4a,5,5a,6,9,10a-octahydrophenazine-1,6-dicarboxylate. 2 (1R,6S)-6-Amino-5-oxocyclohex-2-ene-1-carboxylate <=> (1R,5aS,6R)-4a-Hydroxy-1,4,4a,5,5a,6,9,10a-octahydrophenazine-1,6-dicarboxylate + H2O (R11568). Catalysed by phenazine biosynthesis protein: WS70_27175.
5) (1R,5aS,6R)-4a-Hydroxy-1,4,4a,5,5a,6,9,10a-octahydrophenazine-1,6-dicarboxylate <=> (1R,6R)-1,4,5,5a,6,9-Hexahydrophenazine-1,6-dicarboxylate. (1R,5aS,6R)-4a-Hydroxy-1,4,4a,5,5a,6,9,10a-octahydrophenazine-1,6-dicarboxylate <=> (1R,6R)-1,4,5,5a,6,9-Hexahydrophenazine-1,6-dicarboxylate + H2O (R11569). Catalysed by phenazine biosynthesis protein: WS70_27175.
6) (1R,6R)-1,4,5,5a,6,9-Hexahydrophenazine-1,6-dicarboxylate <=> (1R,10aS)-1,4,10,10a-Tetrahydrophenazine-1-carboxylate. (1R,6R)-1,4,5,5a,6,9-Hexahydrophenazine-1,6-dicarboxylate + Oxygen <=> (1R,10aS)-1,4,10,10a-Tetrahydrophenazine-1-carboxylate + Hydrogen peroxide + CO2 (R11570). Non-enzymatic.
7) (1R,10aS)-1,4,10,10a-Tetrahydrophenazine-1-carboxylate <=> (10aS)-10,10a-Dihydrophenazine-1-carboxylate. (1R,10aS)-1,4,10,10a-Tetrahydrophenazine-1-carboxylate + Oxygen <=> (10aS)-10,10a-Dihydrophenazine-1-carboxylate + Hydrogen peroxide (R11491, EC 1.10.3.16). Catalysed by dihydrophenazinedicarboxylate synthase: WS70_27195.
8) (10aS)-10,10a-Dihydrophenazine-1-carboxylate <=> 5,10-Dihydrophenazine-1-carboxylate (R11576). Non-enzymatic.
9) 5,10-Dihydrophenazine-1-carboxylate <=> Phenazine-1-carboxylate. 5,10-Dihydrophenazine-1-carboxylate + Oxygen <=> Phenazine-1-carboxylate + Hydrogen peroxide (R11577). Non-enzymatic.
10) Phenazine-1-carboxylate <=> 5-Methylphenazine-1-carboxylate. Reaction R11533. No gene is listed for this step.
11) 5-Methylphenazine-1-carboxylate <=> Pyocyanine. Reaction R11346. No gene is listed for this step.

Reaction sequence 86 (genes listed for only part of it):
1) L-Tryptophan <=> L-Formylkynurenine. L-Tryptophan + Oxygen <=> L-Formylkynurenine (R00678, EC 1.13.11.11). Catalysed by tryptophan 2,3-dioxygenase: WS70_04220.
2) L-Formylkynurenine <=> L-Kynurenine. L-Formylkynurenine + H2O <=> Formate + L-Kynurenine (R01959, EC 3.5.1.9). Catalysed by arylformamidase: WS70_04230.
3) L-Kynurenine <=> 3-Hydroxy-L-kynurenine. Reaction R01960. No gene is listed for this step.
4) 3-Hydroxy-L-kynurenine <=> 3-Hydroxyanthranilate. 3-Hydroxy-L-kynurenine + H2O <=> 3-Hydroxyanthranilate + L-Alanine (R02668, EC 3.7.1.3). Catalysed by kynureninase: WS70_04225.
5) 3-Hydroxyanthranilate <=> 2-Amino-3-carboxymuconate semialdehyde. Reaction R02665. No gene is listed for this step.
6) 2-Amino-3-carboxymuconate semialdehyde <=> Quinolinate. Quinolinate + H2O <=> 2-Amino-3-carboxymuconate semialdehyde (R04293). Non-enzymatic.
7) Quinolinate <=> Nicotinate D-ribonucleotide. Reaction R03348 (WS70_04605), as in step 3 of reaction sequence 23.
8) Nicotinate D-ribonucleotide <=> Deamino-NAD+. Reaction R03005 (WS70_12005), as in step 4 of reaction sequence 23.
9) Deamino-NAD+ <=> NAD+. Reaction R00257 (WS70_05045), as in step 5 of reaction sequence 23.

Reaction sequence 87 (genes listed for only part of it):
1) Sulfur-carrier protein <=> Adenylyl-[sulfur-carrier protein]. Reaction R07459. No gene is listed for this step.
2) Adenylyl-[sulfur-carrier protein] <=> Thiocarboxy-[sulfur-carrier protein]. Reaction R07461. No gene is listed for this step.
3) New starting compound: Glycine <=> Iminoglycine. Glycine + Oxygen <=> Iminoglycine + Hydrogen peroxide (R07463, EC 1.4.3.19). Catalysed by glycine oxidase: WS70_01875.
4) 1-Deoxy-D-xylulose 5-phosphate + Iminoglycine + Thiocarboxy-[sulfur-carrier protein] <=> 2-[(2R,5Z)-2-Carboxy-4-methylthiazol-5(2H)-ylidene]ethyl phosphate. 1-Deoxy-D-xylulose 5-phosphate + Iminoglycine + Thiocarboxy-[sulfur-carrier protein] <=> 2-[(2R,5Z)-2-Carboxy-4-methylthiazol-5(2H)-ylidene]ethyl phosphate + Sulfur-carrier protein + 2 H2O (R10247, EC 2.8.1.10). Catalysed by thiazole synthase: WS70_01885.
5) 2-[(2R,5Z)-2-Carboxy-4-methylthiazol-5(2H)-ylidene]ethyl phosphate <=> 2-(2-Carboxy-4-methylthiazol-5-yl)ethyl phosphate. Reaction R09977. No gene is listed for this step.
6) New starting compound: Aminoimidazole ribotide <=> 4-Amino-2-methyl-5-(phosphooxymethyl)pyrimidine. Aminoimidazole ribotide + S-Adenosyl-L-methionine <=> 4-Amino-2-methyl-5-(phosphooxymethyl)pyrimidine + 5'-Deoxyadenosine + L-Methionine + Formate + CO (R03472, EC 4.1.99.17). Catalysed by phosphomethylpyrimidine synthase: WS70_11275.
7) 4-Amino-2-methyl-5-(phosphooxymethyl)pyrimidine <=> 4-Amino-5-hydroxymethyl-2-methylpyrimidine diphosphate. Reaction R04509 (WS70_06760, WS70_13740, WS70_23070), as in step 3 of reaction sequence 57.
8) 4-Amino-5-hydroxymethyl-2-methylpyrimidine diphosphate + 2-(2-Carboxy-4-methylthiazol-5-yl)ethyl phosphate <=> Thiamin monophosphate. 4-Amino-5-hydroxymethyl-2-methylpyrimidine diphosphate + 2-(2-Carboxy-4-methylthiazol-5-yl)ethyl phosphate <=> Thiamin monophosphate + Diphosphate + CO2 (R10712, EC 2.5.1.3). Catalysed by thiamine-phosphate pyrophosphorylase: WS70_01890.
9) Thiamin monophosphate <=> Thiamin diphosphate. ATP + Thiamin monophosphate <=> ADP + Thiamin diphosphate (R00617, EC 2.7.4.16). Catalysed by thiamine-monophosphate kinase: WS70_02980.

Reaction sequence 88 (genes listed for only part of it):
1) D-Erythrose 4-phosphate <=> 4-Phospho-D-erythronate. Reaction R01825. No gene is listed for this step.
2) 4-Phospho-D-erythronate <=> 2-Oxo-3-hydroxy-4-phosphobutanoate. Reaction R04210. No gene is listed for this step.
3) 2-Oxo-3-hydroxy-4-phosphobutanoate <=> O-Phospho-4-hydroxy-L-threonine. O-Phospho-4-hydroxy-L-threonine + 2-Oxoglutarate <=> 2-Oxo-3-hydroxy-4-phosphobutanoate + L-Glutamate (R05085, EC 2.6.1.52). Catalysed by phosphoserine aminotransferase: WS70_12645.
4) O-Phospho-4-hydroxy-L-threonine <=> 2-Amino-3-oxo-4-phosphonooxybutyrate. O-Phospho-4-hydroxy-L-threonine + NAD+ <=> 2-Amino-3-oxo-4-phosphonooxybutyrate + NADH + H+ (R05681, EC 1.1.1.262). Catalysed by 4-hydroxythreonine-4-phosphate dehydrogenase: pdxA (WS70_14440).
5) 2-Amino-3-oxo-4-phosphonooxybutyrate <=> 3-Amino-2-oxopropyl phosphate. 2-Amino-3-oxo-4-phosphonooxybutyrate <=> 3-Amino-2-oxopropyl phosphate + CO2 (R07406, EC 1.1.1.262). Catalysed by 4-hydroxythreonine-4-phosphate dehydrogenase: pdxA.
6) 3-Amino-2-oxopropyl phosphate <=> Pyridoxine phosphate. 3-Amino-2-oxopropyl phosphate + 1-Deoxy-D-xylulose 5-phosphate <=> Pyridoxine phosphate + Orthophosphate + 2 H2O (R05838, EC 2.6.99.2). Catalysed by pyridoxine 5-phosphate synthase: WS70_05550.
7) Pyridoxine phosphate <=> Pyridoxal phosphate. Pyridoxine phosphate + Oxygen <=> Hydrogen peroxide + Pyridoxal phosphate (R00278, EC 1.4.3.5). Catalysed by pyridoxamine 5'-phosphate oxidase: WS70_04260.

Reaction sequence 89 (genes listed for only part of it):
1) Xanthine <=> Urate. Reaction R02103 (WS70_13910, WS70_13905), as in step 7 of reaction sequence 32.
2) Urate <=> 5-Hydroxyisourate. Reaction R02106 or R09514. No gene is listed for this step.
3) 5-Hydroxyisourate <=> 5-Hydroxy-2-oxo-4-ureido-2,5-dihydro-1H-imidazole-5-carboxylate. 5-Hydroxyisourate + H2O <=> 5-Hydroxy-2-oxo-4-ureido-2,5-dihydro-1H-imidazole-5-carboxylate (R06601, EC 3.5.2.17). Catalysed by 5-hydroxyisourate hydrolase: WS70_07135.
4) 5-Hydroxy-2-oxo-4-ureido-2,5-dihydro-1H-imidazole-5-carboxylate <=> (S)-Allantoin. 5-Hydroxy-2-oxo-4-ureido-2,5-dihydro-1H-imidazole-5-carboxylate <=> (S)-Allantoin + CO2 (R06604, EC 4.1.1.97). Catalysed by 2-oxo-4-hydroxy-4-carboxy-5-ureidoimidazoline decarboxylase: WS70_07110.
5) (S)-Allantoin <=> Allantoate. (S)-Allantoin + H2O <=> Allantoate (R02425, EC 3.5.2.5). Catalysed by allantoinase: WS70_07105.
6) Allantoate <=> Urea. Allantoate + H2O <=> (S)-Ureidoglycolate + Urea (R02422, EC 3.5.3.4). Catalysed by allantoicase: WS70_03055, WS70_07115.

Reaction sequence 90 (genes listed for only part of it):
1) D-Glucuronate <=> D-Fructuronate. Reaction R01482. No gene is listed for this step.
2) D-Fructuronate <=> D-Mannonate. D-Mannonate + NAD+ <=> D-Fructuronate + NADH + H+ (R02454, EC 1.1.1.57). Catalysed by fructuronate reductase: WS70_24970.
3) D-Mannonate <=> 2-Dehydro-3-deoxy-D-gluconate. D-Mannonate <=> 2-Dehydro-3-deoxy-D-gluconate + H2O (R05606, EC 4.2.1.8). Catalysed by mannonate dehydratase: WS70_24980.
4) 2-Dehydro-3-deoxy-D-gluconate <=> 2-Dehydro-3-deoxy-6-phospho-D-gluconate. ATP + 2-Dehydro-3-deoxy-D-gluconate <=> ADP + 2-Dehydro-3-deoxy-6-phospho-D-gluconate (R01541, EC 2.7.1.45). Catalysed by 2-dehydro-3-deoxygluconokinase: WS70_08890, WS70_09095.
5) 2-Dehydro-3-deoxy-6-phospho-D-gluconate <=> Pyruvate + D-Glyceraldehyde 3-phosphate. Reaction R05605 (WS70_03125), as in step 4 of reaction sequence 46.

Reaction sequence 91 (genes listed for only part of it):
1) Nitrate <=> Nitrite. Reaction R00798 (narZ, narH, WS70_14990, WS70_06165, WS70_23370), as in step 1 of reaction sequence 64.
2) Nitrite <=> Nitric oxide. Nitric oxide + H2O + Ferricytochrome c <=> Nitrite + Ferrocytochrome c + H+ (R00783, EC 1.7.2.1). Catalysed by nitrite reductase (NO-forming): WS70_25030. Alternatively: Nitric oxide + H2O + Oxidized azurin <=> Nitrite + Reduced azurin + H+ (R00785, EC 1.7.2.1). Catalysed by nitrite reductase (NO-forming): WS70_25030.
3) Nitric oxide <=> Nitrous oxide. 2 Nitric oxide + 2 Ferrocytochrome c + 2 H+ <=> Nitrous oxide + 2 Ferricytochrome c + H2O (R00294, EC 1.7.2.5). Catalysed by nitric oxide reductase subunit B: WS70_05965.
4) Nitrous oxide <=> Nitrogen. Reaction R02804. No gene is listed for this step.

Reaction sequence 92 (genes listed for only part of it):
1) Acetyl-CoA <=> Acetoacetyl-CoA. Reaction R00238 (WS70_00065, WS70_07470, WS70_09090, WS70_09120, WS70_15585, WS70_14490), as in step 28 of reaction sequence 2.
2) Acetoacetyl-CoA + Acetyl-CoA <=> (S)-3-Hydroxy-3-methylglutaryl-CoA. Reaction R01978. No gene is listed for this step.
3) (S)-3-Hydroxy-3-methylglutaryl-CoA <=> Acetoacetate + Acetyl-CoA. Reaction R01360 (WS70_15780), as in step 8 of reaction sequence 13.
4) Acetoacetate <=> (R)-3-Hydroxybutanoate. (R)-3-Hydroxybutanoate + NAD+ <=> Acetoacetate + NADH + H+ (R01361, EC 1.1.1.30). Catalysed by 3-hydroxybutyrate dehydrogenase: WS70_17380, WS70_19280.
5) From the product of step 3: Acetoacetate <=> Acetone. Acetoacetate <=> Acetone + CO2 (R01366, EC 4.1.1.4). Catalysed by acetoacetate decarboxylase: WS70_17385.

Reaction sequence 93 (genes listed for only part of it):
1) L-Glutamate <=> 4-Aminobutanoate. Reaction R00261. No gene is listed for this step.
2) 4-Aminobutanoate <=> Succinate semialdehyde. 4-Aminobutanoate + 2-Oxoglutarate <=> Succinate semialdehyde + L-Glutamate (R01648, EC 2.6.1.19). Catalysed by 4-aminobutyrate aminotransferase: WS70_18795.
3) Succinate semialdehyde <=> Succinate. Succinate semialdehyde + NAD+ + H2O <=> Succinate + NADH + H+ (R00713, EC 1.2.1.16). Catalysed by succinate-semialdehyde dehydrogenase / glutarate-semialdehyde dehydrogenase: gabD (WS70_17320), gabD (WS70_18790). Alternatively: Succinate semialdehyde + NADP+ + H2O <=> Succinate + NADPH + H+ (R00714, EC 1.2.1.16, 1.2.1.79). Catalysed by succinate-semialdehyde dehydrogenase / glutarate-semialdehyde dehydrogenase: gabD.

Reaction sequence 94 (genes listed for only part of it):
1) L-Arginine <=> Agmatine. L-Arginine <=> Agmatine + CO2 (R00566, EC 4.1.1.19). Catalysed by arginine decarboxylase: WS70_04955.
2) Agmatine <=> Putrescine. Agmatine + H2O <=> Putrescine + Urea (R01157, EC 3.5.3.11). Catalysed by agmatinase: WS70_19780.
3) New starting compound: S-Adenosyl-L-methionine <=> S-Adenosylmethioninamine. Reaction R00178. No gene is listed for this step.
4) S-Adenosylmethioninamine + Putrescine <=> Spermidine. S-Adenosylmethioninamine + Putrescine <=> 5'-Methylthioadenosine + Spermidine (R01920, EC 2.5.1.16). Catalysed by spermidine synthase: WS70_03010, WS70_23345.

Reaction sequence 95 (genes listed for only part of it):
1) Putrescine <=> gamma-L-Glutamylputrescine. Reaction R07414. No gene is listed for this step.
2) gamma-L-Glutamylputrescine <=> gamma-Glutamyl-gamma-aminobutyraldehyde. gamma-L-Glutamylputrescine + H2O + Oxygen <=> gamma-Glutamyl-gamma-aminobutyraldehyde + Ammonia + Hydrogen peroxide (R07415, EC 1.4.3.-). Catalysed by gamma-glutamylputrescine oxidase: WS70_19705, WS70_24940.
3) gamma-Glutamyl-gamma-aminobutyraldehyde <=> 4-(L-gamma-Glutamylamino)butanoate. gamma-Glutamyl-gamma-aminobutyraldehyde + NAD+ + H2O <=> 4-(L-gamma-Glutamylamino)butanoate + NADH + H+ (R07417, EC 1.2.1.99). Catalysed by 4-(gamma-glutamylamino)butanal dehydrogenase: WS70_19775. Alternatively: gamma-Glutamyl-gamma-aminobutyraldehyde + NADP+ + H2O <=> 4-(L-gamma-Glutamylamino)butanoate + NADPH + H+ (R07418, EC 1.2.1.99). Catalysed by 4-(gamma-glutamylamino)butanal dehydrogenase: WS70_19775.
4) 4-(L-gamma-Glutamylamino)butanoate <=> 4-Aminobutanoate. Reaction R07419. No gene is listed for this step.

Reaction sequence 96 (genes listed for only part of it):
1) Tetrahydrofolate <=> 5,10-Methylenetetrahydrofolate. Reaction R00945 (glyA), as in step 4 of reaction sequence 24.
2) 5,10-Methylenetetrahydrofolate <=> 5,10-Methenyltetrahydrofolate. 5,10-Methylenetetrahydrofolate + NADP+ <=> 5,10-Methenyltetrahydrofolate + NADPH (R01220, EC 1.5.1.5). Catalysed by methylenetetrahydrofolate dehydrogenase (NADP+) / methenyltetrahydrofolate cyclohydrolase: WS70_06210.
3) 5,10-Methenyltetrahydrofolate <=> 10-Formyltetrahydrofolate. 5,10-Methenyltetrahydrofolate + H2O <=> 10-Formyltetrahydrofolate + H+ (R01655, EC 3.5.4.9). Catalysed by methylenetetrahydrofolate dehydrogenase (NADP+) / methenyltetrahydrofolate cyclohydrolase: WS70_06210.
4) 10-Formyltetrahydrofolate <=> Tetrahydrofolate. Reaction R00943. No gene is listed for this step.

Reaction sequence 97 (genes listed for only part of it):
1) Pyruvate <=> (R)-2-Methylmalate. Reaction R07399. No gene is listed for this step.
2) (R)-2-Methylmalate <=> 2-Methylmaleate. (R)-2-Methylmalate <=> 2-Methylmaleate + H2O (R03896, EC 4.2.1.35). Catalysed by 3-isopropylmalate/(R)-2-methylmalate dehydratase large subunit: WS70_25965; 3-isopropylmalate/(R)-2-methylmalate dehydratase small subunit: WS70_25955.
3) 2-Methylmaleate <=> D-erythro-3-Methylmalate. 2-Methylmaleate + H2O <=> D-erythro-3-Methylmalate (R03898, EC 4.2.1.35). Catalysed by 3-isopropylmalate/(R)-2-methylmalate dehydratase large subunit: WS70_25965; 3-isopropylmalate/(R)-2-methylmalate dehydratase small subunit: WS70_25955.
4) D-erythro-3-Methylmalate <=> 2-Oxobutanoate. 2-Oxobutanoate + CO2 + NADH + H+ <=> D-erythro-3-Methylmalate + NAD+ (R00994, EC 1.1.1.85). Catalysed by 3-isopropylmalate dehydrogenase: WS70_25950.

Reaction sequence 98 (genes listed for only part of it):
1) UDP-glucose <=> UDP-glucuronate. UDP-glucose + H2O + 2 NAD+ <=> UDP-glucuronate + 2 NADH + 2 H+ (R00286, EC 1.1.1.22). Catalysed by UDPglucose 6-dehydrogenase: WS70_12605, WS70_26580.
2) UDP-glucuronate <=> UDP-L-Ara4O. Reaction R07658. No gene is listed for this step.
3) UDP-L-Ara4O <=> UDP-L-Ara4N. Reaction R07659. No gene is listed for this step.
4) UDP-L-Ara4N <=> UDP-L-Ara4FN. Reaction R07660. No gene is listed for this step.
5) UDP-L-Ara4FN <=> Undecaprenyl phosphate alpha-L-Ara4FN. UDP-L-Ara4FN + di-trans,poly-cis-Undecaprenyl phosphate <=> Undecaprenyl phosphate alpha-L-Ara4FN + UDP (R07661, EC 2.4.2.53). Catalysed by undecaprenyl-phosphate 4-deoxy-4-formamido-L-arabinose transferase: WS70_07750.
6) Undecaprenyl phosphate alpha-L-Ara4FN <=> Undecaprenyl phosphate alpha-L-Ara4N. Undecaprenyl phosphate alpha-L-Ara4FN + H2O <=> Undecaprenyl phosphate alpha-L-Ara4N + Formate (R07662, EC 3.5.1.-). Catalysed by undecaprenyl phosphate-alpha-L-ara4FN deformylase: WS70_07735.

Reaction sequence 99 (genes listed for only part of it):
1) 1,6-Anhydro-N-acetyl-beta-muramate <=> N-Acetylmuramic acid 6-phosphate. ATP + 1,6-Anhydro-N-acetyl-beta-muramate + H2O <=> ADP + N-Acetylmuramic acid 6-phosphate (R12755, EC 2.7.1.170). Catalysed by anhydro-N-acetylmuramic acid kinase: WS70_03215.
2) N-Acetylmuramic acid 6-phosphate <=> N-Acetylmuramate. Reaction R11785. No gene is listed for this step.
3) N-Acetylmuramate <=> N-Acetylmuramic acid alpha-1-phosphate. N-Acetylmuramate + ATP <=> N-Acetylmuramic acid alpha-1-phosphate + ADP (R11024, EC 2.7.1.221). Catalysed by N-acetylmuramate 1-kinase: WS70_14455.
4) N-Acetylmuramic acid alpha-1-phosphate <=> UDP-N-acetylmuramate. N-Acetylmuramic acid alpha-1-phosphate + UTP <=> UDP-N-acetylmuramate + Diphosphate (R11025, EC 2.7.7.99). Catalysed by N-acetyl-alpha-D-muramate 1-phosphate uridylyltransferase: WS70_14460.

Reaction sequence 100 (genes listed for only part of it):
1) L-Methionine <=> S-Adenosyl-L-methionine. Orthophosphate + Diphosphate + S-Adenosyl-L-methionine <=> ATP + L-Methionine + H2O (R00177, EC 2.5.1.6). Catalysed by S-adenosylmethionine synthetase: WS70_16585.
2) S-Adenosyl-L-methionine <=> S-Adenosyl-L-homocysteine. Reaction R04858. No gene is listed for this step.
3) S-Adenosyl-L-homocysteine <=> L-Homocysteine. S-Adenosyl-L-homocysteine + H2O <=> Adenosine + L-Homocysteine (R00192, EC 3.13.2.1). Catalysed by adenosylhomocysteinase: WS70_01120.
4) L-Serine + L-Homocysteine <=> L-Cystathionine. Reaction R01290. No gene is listed for this step.

Reaction sequence 101 (genes listed for only part of it):
1) D-Galactose <=> alpha-D-Galactose (R10619, EC 5.1.3.3). Catalysed by aldose 1-epimerase: WS70_02955.
2) alpha-D-Galactose <=> alpha-D-Galactose 1-phosphate. Reaction R01092. No gene is listed for this step.
3) alpha-D-Galactose 1-phosphate + UDP-glucose <=> UDP-alpha-D-galactose + D-Glucose 1-phosphate. Reaction R00955. No gene is listed for this step.
4) UDP-alpha-D-galactose <=> UDP-glucose. UDP-glucose <=> UDP-alpha-D-galactose (R00291, EC 5.1.3.2). Catalysed by UDP-glucose 4-epimerase: WS70_13570, WS70_23505.

Reaction sequence 102 (genes listed for only part of it):
1) Sedoheptulose 7-phosphate <=> D-glycero-alpha-D-manno-Heptose 7-phosphate (R09769, EC 5.3.1.28). Catalysed by D-sedoheptulose 7-phosphate isomerase: WS70_01205.
2) D-glycero-alpha-D-manno-Heptose 7-phosphate <=> D-glycero-alpha-D-manno-Heptose 1,7-bisphosphate. Reaction R09770. No gene is listed for this step.
3) D-glycero-alpha-D-manno-Heptose 1,7-bisphosphate <=> D-glycero-alpha-D-manno-Heptose 1-phosphate. D-glycero-alpha-D-manno-Heptose 1,7-bisphosphate + H2O <=> D-glycero-alpha-D-manno-Heptose 1-phosphate + Orthophosphate (R09771, EC 3.1.3.83). Catalysed by D-glycero-D-manno-heptose 1,7-bisphosphate phosphatase: WS70_14410.
4) D-glycero-alpha-D-manno-Heptose 1-phosphate <=> GDP-D-glycero-alpha-D-manno-heptose. Reaction R09772. No gene is listed for this step.

Reaction sequence 103 (genes listed for only part of it):
1) S,S-Dimethyl-beta-propiothetin <=> 3-(Methylthio)propanoate. Reaction R10333. No gene is listed for this step.
2) 3-(Methylthio)propanoate <=> 3-(Methylthio)propanoyl-CoA. ATP + 3-(Methylthio)propanoate + CoA <=> AMP + Diphosphate + 3-(Methylthio)propanoyl-CoA (R10820, EC 6.2.1.44). Catalysed by 3-(methylthio)propionyl---CoA ligase: WS70_07455, WS70_20975.
3) 3-(Methylthio)propanoyl-CoA <=> 3-(Methylthio)acryloyl-CoA. 3-(Methylthio)propanoyl-CoA + Acceptor <=> 3-(Methylthio)acryloyl-CoA + Reduced acceptor (R11130, EC 1.3.99.41). Catalysed by 3-(methylsulfanyl)propanoyl-CoA dehydrogenase: WS70_12540, WS70_14500.
4) 3-(Methylthio)acryloyl-CoA <=> Methanethiol + Acetaldehyde. Reaction R10936. No gene is listed for this step.

Further reactions:
(25R)-3alpha,7alpha,12alpha-Trihydroxy-5beta-cholestan-26-oyl-CoA <=> (25S)-3alpha,7alpha,12alpha-Trihydroxy-5beta-cholestan-26-oyl-CoA (R08734, EC 5.1.99.4). Catalysed by alpha-methylacyl-CoA racemase: WS70_00055.
(25R)-3alpha,7alpha-Dihydroxy-5beta-cholestanoyl-CoA <=> (25S)-3alpha,7alpha-Dihydroxy-5beta-cholestanoyl-CoA (R08739, EC 5.1.99.4). Catalysed by alpha-methylacyl-CoA racemase: WS70_00055.
3-Oxopropanoate <=> 3-Hydroxypropanoate. 3-Hydroxypropanoate + NADP+ <=> 3-Oxopropanoate + NADPH + H+ (R09289, EC 1.1.1.-). Catalysed by 3-hydroxypropanoate dehydrogenase: WS70_21870; 3-hydroxy acid dehydrogenase / malonic semialdehyde reductase: WS70_14070.
3-Hydroxypropionyl-CoA <=> Propenoyl-CoA. 3-Hydroxypropionyl-CoA <=> Propenoyl-CoA + H2O (R03045, EC 4.2.1.17). Catalysed by enoyl-CoA hydratase: WS70_02500; 3-hydroxyacyl-CoA dehydrogenase / enoyl-CoA hydratase / 3-hydroxybutyryl-CoA epimerase: WS70_00060.
3-Methylfumaryl-CoA <=> (3S)-Citramalyl-CoA. 3-Methylfumaryl-CoA + H2O <=> (3S)-Citramalyl-CoA (R09282, EC 4.2.1.153). Catalysed by 3-methylfumaryl-CoA hydratase: WS70_10445.
trans,trans-Farnesyl diphosphate <=> Presqualene diphosphate. 2 trans,trans-Farnesyl diphosphate <=> Diphosphate + Presqualene diphosphate (R00702, EC 2.5.1.21). Catalysed by farnesyl-diphosphate farnesyltransferase: WS70_18550.
Presqualene diphosphate <=> Squalene. Presqualene diphosphate + NADPH + H+ <=> Diphosphate + Squalene + NADP+ (R02872, EC 2.5.1.21). Catalysed by farnesyl-diphosphate farnesyltransferase: WS70_18550.
2-Hydroxymuconate <=> gamma-Oxalocrotonate (R03966, EC 5.3.2.6). Catalysed by 4-oxalocrotonate tautomerase: WS70_26380.

This pathway is Metabolic pathways - Burkholderia mayonis.
KEGG pathway buu01100
